Pathway: Oxidative phosphorylation - Metallosphaera sedula MJ1HA
KEGG pathway memj00190
Organism: Metallosphaera sedula MJ1HA (Prokaryotes > Archaea > Thermoproteota > Metallosphaera)
Genes are placed on KEGG's reference pathway by orthology. The organism may not use every step.
Class: Metabolism > Energy metabolism

## Reactions
  Ubiquinone + NADH + H+ => Ubiquinol + NAD+. Ubiquinone + NADH + H+ + 4 H+ <=> Ubiquinol + NAD+ + 4 H+ (R11945, EC 7.1.1.2). Catalysed by NADH-quinone oxidoreductase subunit A: MJ1HA_2161; NADH-quinone oxidoreductase subunit B: MJ1HA_2280; NADH-quinone oxidoreductase subunit C: MJ1HA_2162.

## Modules complete in this genome
  Succinate dehydrogenase, prokaryotes (M00149)
